One subsystem of filtered-Reactions.tbl (DriesClose/Validation-PaRMMoSaHN), a genome-scale metabolic model of an organism or community that the file does not name: 21 reactions and 9 genes.

1. L-Leucine:2-oxoglutarate aminotransferase, EC 2.6.1.42
   2-Oxoglutarate + L-Leucine <-> L-Glutamate + 4MOP  (cytosol)
   Genes: NOEMGP_12645

2. L-Valine:2-oxoglutarate aminotransferase, EC 2.6.1.42
   2-Oxoglutarate + L-Valine <-> L-Glutamate + 3-Methyl-2-oxobutanoate  (cytosol)
   Genes: NOEMGP_12645

3. L-Isoleucine:2-oxoglutarate aminotransferase, EC 2.6.1.42
   2-Oxoglutarate + L-Isoleucine <-> L-Glutamate + 3MOP  (cytosol)
   Genes: NOEMGP_12645

4. (R)-2,3-Dihydroxy-3-methylbutanoate:NADP+ oxidoreductase (isomerizing), EC 1.1.1.86, 1.1.1.89
   NADP + (2R)-2,3-dihydroxy-3-methylbutanoate <-> H+ + NADPH + (2S)-2-hydroxy-2-methyl-3-oxobutanoate  (cytosol)
   Genes: NOEMGP_05720

5. (S)-2-Acetolactate pyruvate-lyase (carboxylating), EC 2.2.1.6, 4.1.3.18
   TPP + (2S)-2-hydroxy-2-methyl-3-oxobutanoate <-> Pyruvate + 2-Hydroxyethyl-ThPP  (cytosol)
   Genes: NOEMGP_08395 or NOEMGP_08555 or NOEMGP_13020 or NOEMGP_13055 or NOEMGP_20030

6. pyruvate:pyruvate acetaldehydetransferase (decarboxylating), EC 2.2.1.6, 4.1.3.18
   2 Pyruvate + H+ -> CO2 + ALCTT  (cytosol)
   Genes: NOEMGP_08395 or NOEMGP_08555 or NOEMGP_13020 or NOEMGP_13055 or NOEMGP_20030

7. 2-Acetolactate pyruvate-lyase (carboxylating), EC 2.2.1.6, 4.1.3.18
   ALCTT + TPP <-> Pyruvate + 2-Hydroxyethyl-ThPP  (cytosol)
   Genes: NOEMGP_08395 or NOEMGP_08555 or NOEMGP_13020 or NOEMGP_13055 or NOEMGP_20030

8. pyruvate:thiamin diphosphate acetaldehydetransferase (decarboxylating), EC 2.2.1.6, 4.1.3.18
   Pyruvate + H+ + TPP -> CO2 + 2-Hydroxyethyl-ThPP  (cytosol)
   Genes: NOEMGP_08395 or NOEMGP_08555 or NOEMGP_13020 or NOEMGP_13055 or NOEMGP_20030

9. (S)-2-Aceto-2-hydroxybutanoate pyruvate-lyase (carboxylating), EC 2.2.1.6, 4.1.3.18
   2-Hydroxyethyl-ThPP + 2-Oxobutyrate <-> TPP + 2-Aceto-2-hydroxybutanoate  (cytosol)
   Genes: NOEMGP_08395 or NOEMGP_08555 or NOEMGP_13020 or NOEMGP_13055 or NOEMGP_20030

10. (S)-2-Aceto-2-hydroxybutanoate:NADP+ oxidoreductase (isomerizing), EC 1.1.1.86, 1.1.1.89
   2-Aceto-2-hydroxybutanoate <-> (R)-3-Hydroxy-3-methyl-2-oxopentanoate  (cytosol)
   Genes: NOEMGP_05720

11. (R)-2,3-Dihydroxy-3-methylpentanoate:NADP+ oxidoreductase (isomerizing), EC 1.1.1.86, 1.1.1.89
   NADP + 2,3-Dihydroxy-3-methylvalerate <-> H+ + NADPH + (R)-3-Hydroxy-3-methyl-2-oxopentanoate  (cytosol)
   Genes: NOEMGP_05720

12. ketol-acid reductoisomerase (2-Acetolactate), EC 1.1.1.86, 1.1.1.89
   H+ + NADPH + 2-Aceto-2-hydroxybutanoate <-> NADP + 2,3-Dihydroxy-3-methylvalerate  (cytosol)
   Genes: NOEMGP_05720

13. (R)-2,3-Dihydroxy-3-methylpentanoate hydro-lyase, EC 4.2.1.9
   2,3-Dihydroxy-3-methylvalerate -> H2O + 3MOP  (cytosol)
   Genes: NOEMGP_08400 or NOEMGP_12845

14. dihydroxy-acid dehydratase (2,3-dihydroxy-3-methylpentanoate), EC 4.2.1.9
   2,3-Dihydroxy-3-methylvalerate -> H2O + (R)-2-Oxo-3-methylpentanoate  (cytosol)
   Genes: NOEMGP_08400 or NOEMGP_12845

15. pyruvate:2-oxobutanoate acetaldehydetransferase (decarboxylating), EC 2.2.1.6, 4.1.3.18
   Pyruvate + H+ + 2-Oxobutyrate -> CO2 + 2-Aceto-2-hydroxybutanoate  (cytosol)
   Genes: NOEMGP_08395 or NOEMGP_08555 or NOEMGP_13020 or NOEMGP_13055 or NOEMGP_20030

16. pyruvate:pyruvate acetaldehydetransferase (decarboxylating), EC 2.2.1.6, 4.1.3.18
   2 Pyruvate + H+ -> CO2 + (2S)-2-hydroxy-2-methyl-3-oxobutanoate  (cytosol)
   Genes: NOEMGP_08395 or NOEMGP_08555 or NOEMGP_13020 or NOEMGP_13055 or NOEMGP_20030

17. (S)-2-Acetolactate methylmutase, EC 1.1.1.86, 1.1.1.89
   (2S)-2-hydroxy-2-methyl-3-oxobutanoate <-> 2-Oxo-3-hydroxyisovalerate  (cytosol)
   Genes: NOEMGP_05720

18. (R)-2,3-Dihydroxy-3-methylbutanoate:NADP+ oxidoreductase (isomerizing), EC 1.1.1.86, 1.1.1.89
   NADP + 2,3-Dihydroxy-isovalerate <-> H+ + NADPH + 2-Oxo-3-hydroxyisovalerate  (cytosol)
   Genes: NOEMGP_05720

19. 2,3-Dihydroxy-3-methylbutanoate:NADP+ oxidoreductase (isomerizing), EC 1.1.1.86, 1.1.1.89
   ALCTT + H+ + NADPH -> NADP + 2,3-Dihydroxy-isovalerate  (cytosol)
   Genes: NOEMGP_05720

20. 2,3-Dihydroxy-3-methylbutanoate hydro-lyase, EC 4.2.1.9
   2,3-Dihydroxy-isovalerate -> H2O + 3-Methyl-2-oxobutanoate  (cytosol)
   Genes: NOEMGP_08400 or NOEMGP_12845

21. (R)-2,3-Dihydroxy-3-methylbutanoate hydro-lyase, EC 4.2.1.9
   (2R)-2,3-dihydroxy-3-methylbutanoate -> H2O + 3-Methyl-2-oxobutanoate  (cytosol)
   Genes: NOEMGP_08400 or NOEMGP_12845

Genes: NOEMGP_08395, NOEMGP_08555, NOEMGP_13020, NOEMGP_13055, NOEMGP_20030, NOEMGP_12645, NOEMGP_08400, NOEMGP_12845, NOEMGP_05720

Subsystem: L-isoleucine biosynthesis III